One subsystem of 1950477.0 (lanl/friendlyNets), a genome-scale metabolic model of Bacteroidales bacterium UBA3289: 17 reactions and 13 genes.
The model file names no subsystems; reactions are grouped by the subsystem or pathway that their identifiers have in BiGG, VMH, KEGG or MetaCyc, so a group may be only a fragment of its pathway.

reaction | equation | compartment | EC | gene rule | PMID
Phosphoenolpyruvate:D-erythrose-4-phosphate C-(1-carboxyvinyl)transferase (phosphate hydrolysing, 2-carboxy-2-oxoethyl-forming) | H2O + Phosphoenolpyruvate + D-Erythrose4-phosphate -> Phosphate + DAHP | cytosol | 2.5.1.54, 4.1.2.15 | MDA3823370.1 or MDA3822362.1 | -
2-Dehydro-3-deoxy-D-arabino-heptonate 7-phosphate phosphate-lyase (cyclyzing) | DAHP -> 5-Dehydroquinate + Phosphate | cytosol | 4.2.3.4 | MDA3823369.1 | -
3-Dehydroquinate hydro-lyase | 5-Dehydroquinate -> H2O + 3-Dehydroshikimate | cytosol | 4.2.1.10 | - | -
Shikimate:NADP+ 3-oxidoreductase | 3-Dehydroshikimate + NADPH + H+ -> NADP + Shikimate | cytosol | 1.1.1.25, 1.1.1.282 | - | -
ATP:shikimate 3-phosphotransferase | Shikimate + ATP -> ADP + H+ + 3-phosphoshikimate | cytosol | 2.7.1.71 | - | -
Phosphoenolpyruvate:3-phosphoshikimate 5-O-(1-carboxyvinyl)-transferase | 3-phosphoshikimate + Phosphoenolpyruvate <-> Phosphate + 5-O--1-Carboxyvinyl-3-phosphoshikimate | cytosol | 2.5.1.19 | MDA3821208.1 | -
5-O-(1-Carboxyvinyl)-3-phosphoshikimate phosphate-lyase (chorismate-forming) | 5-O--1-Carboxyvinyl-3-phosphoshikimate -> Phosphate + Chorismate | cytosol | 4.2.3.5 | MDA3823367.1 | -
Chorismate pyruvate-lyase (amino-accepting) | Chorismate + L-Glutamine -> Anthranilate + Pyruvate + L-Glutamate + H+ | cytosol | 4.1.3.27 | MDA3824211.1 and MDA3824210.1 | -
N-(5-Phospho-D-ribosyl)anthranilate:pyrophosphate phosphoribosyl-transferase | Anthranilate + PRPP -> PPi + H+ + N-5-phosphoribosyl-anthranilate | cytosol | 2.4.2.18 | MDA3824209.1 | -
N-(5-Phospho-beta-D-ribosyl)anthranilate ketol-isomerase | N-5-phosphoribosyl-anthranilate <-> 1-(2-carboxyphenylamino)-1-deoxyribulose 5-phosphate | cytosol | 5.3.1.24 | MDA3823158.1 | -
1-(2-Carboxyphenylamino)-1-deoxy-D-ribulose-5-phosphate carboxy-lyase(cyclizing) | H+ + 1-(2-carboxyphenylamino)-1-deoxyribulose 5-phosphate -> H2O + CO2 + Indoleglycerol phosphate | cytosol | 4.1.1.48 | MDA3824208.1 or MDA3823159.1 | -
(1S,2R)-1-C-(indol-3-yl)glycerol 3-phosphate D-glyceraldehyde-3-phosphate-lyase | Indoleglycerol phosphate <-> Glyceraldehyde3-phosphate + indol | cytosol | 4.1.2.8, 4.2.1.20 | MDA3823157.1 and MDA3823156.1 | -
L-serine hydro-lyase (adding indole; L-tryptophan-forming) | L-Serine + indol -> L-Tryptophan + H2O | cytosol | 4.2.1.122, 4.2.1.20 | MDA3823157.1 and MDA3823156.1 | -
Chorismate pyruvatemutase | Chorismate -> Prephenate | cytosol | 5.4.99.5 | MDA3823370.1 | -
Prephenate:NAD+ oxidoreductase(decarboxylating) | Prephenate + NAD -> p-hydroxyphenylpyruvate + NADH + CO2 | cytosol | 1.3.1.12 | MDA3821208.1 | -
prephenate hydro-lyase (decarboxylating; phenylpyruvate-forming) | H+ + Prephenate -> Phenylpyruvate + H2O + CO2 | cytosol | 4.2.1.51, 4.2.1.91 | MDA3823370.1 | -
chorismate pyruvate-lyase (amino-accepting; anthranilate-forming) | NH3 + Chorismate -> H2O + Pyruvate + H+ + Anthranilate | cytosol | 4.1.3.27 | MDA3824211.1 and MDA3824210.1 | -

Genes: MDA3823157.1, MDA3823156.1, MDA3821208.1, MDA3823369.1, MDA3824211.1, MDA3824210.1, MDA3823370.1, MDA3823367.1, MDA3823158.1, MDA3824209.1, MDA3822362.1, MDA3824208.1, MDA3823159.1

Subsystem: Phenylalanine, tyrosine and tryptophan biosynthesis